Benzoate degradation in Streptococcus pyogenes Alab49
Subsystem of 487215.4 (emmamglass/PATHGENN), a genome-scale metabolic model of Streptococcus pyogenes Alab49. It holds 3 reactions and 3 genes.
The model file names no subsystems; reactions are grouped by the subsystem or pathway that their identifiers have in BiGG, VMH, KEGG or MetaCyc, so a group may be only a fragment of its pathway.
Identifiers like too:C7K38_03785 are KEGG genes, often of other species, which seem to stand in for this genome's matching genes.

1. Catechol:oxygen 2,3-oxidoreductase(decyclizing) (rxn00587_c), EC 1.13.11.2
   Catechol + O2 => 2-Hydroxymuconic semialdehyde + H+  (cytosol)
   Genes: too:C7K38_03785 or spg:SpyM3_1789

2. 2,3-dihydroxybenzenesulfonate 2,3-dioxygenase (rxn07602_c), EC 1.13.11.2
   3-Sulfocatechol + H2O + O2 => 2 H+ + Sulfite + 2-Hydroxymuconate  (cytosol)
   Genes: too:C7K38_03785 or spg:SpyM3_1789

3. 4-oxalocrotonate tautomerase (rxn02788_c), EC 5.3.2.-, 5.3.2.6
   2-Hydroxymuconate <=> 4-Oxalocrotonate  (cytosol)
   Genes: spy:SPy_1139

Genes: spy:SPy_1139, too:C7K38_03785, spg:SpyM3_1789